Cardiolipin Biosynthesis CL(18:2(9Z,12Z)/20:4(5Z,8Z,11Z,14Z)/20:4(5Z,8Z,11Z,14Z)/20:5(5Z,8Z,11Z,14Z,17Z)) (SMP0218253)

Organism: Homo sapiens
Category: Metabolic

Summary:
Cardiolipin (CL) is an important component of the inner mitochondrial membrane where it constitutes about 20% of the total lipid composition. It is essential for the optimal function of numerous enzymes that are involved in mitochondrial energy metabolism (Wikipedia). Cardiolipin biosynthesis occurs mainly in the mitochondria, but there also exists an alternative synthesis route for CDP-diacylglycerol that takes place in the endoplasmic reticulum. This second route may supplement this pathway. All membrane-localized enzymes are coloured dark green in the image. First, dihydroxyacetone phosphate (or glycerone phosphate) from glycolysis is used by the cytosolic enzyme glycerol-3-phosphate dehydrogenase [NAD(+)] to synthesize sn-glycerol 3-phosphate. Second, the mitochondrial outer membrane enzyme glycerol-3-phosphate acyltransferase esterifies an acyl-group to the sn-1 position of sn-glycerol 3-phosphate to form 1-acyl-sn-glycerol 3-phosphate (lysophosphatidic acid or LPA). Third, the enzyme 1-acyl-sn-glycerol-3-phosphate acyltransferase converts LPA into phosphatidic acid (PA or 1,2-diacyl-sn-glycerol 3-phosphate) by esterifying an acyl-group to the sn-2 position of the glycerol backbone. PA is then transferred to the inner mitochondrial membrane to continue cardiolipin synthesis. Fourth, magnesium-dependent phosphatidate cytidylyltransferase catalyzes the conversion of PA into CDP-diacylglycerol. Fifth, CDP-diacylglycerol--glycerol-3-phosphate 3-phosphatidyltransferase synthesizes phosphatidylglycerophosphate (PGP). Sixth, phosphatidylglycerophosphatase and protein-tyrosine phosphatase dephosphorylates PGP to form phosphatidylglycerol (PG). Last, cardiolipin synthase catalyzes the synthesis of cardiolipin by transferring a phosphatidyl group from a second CDP-diacylglycerol to PG. It requires a divalent metal cation cofactor.

References:
PMID 16678169, PMID 21173190, PMID 22409430, PMID 18238778, PMID 24549054, PMID 7772607, PMID 14702039, PMID 17974005